Bacterial chemotaxis - Cellvibrio sp. PSBB023
KEGG pathway ceb02030
Organism: Cellvibrio sp. PSBB023 (Prokaryotes > Bacteria > other Gammaproteobacteria > Cellvibrio)
Genes are placed on KEGG's reference pathway by orthology. The organism may not use every step.
Class: Cellular Processes > Cell motility

Interactions and regulation (reference wiring, genes placed by orthology)
- B0D95_04155 [cheA] group (B0D95_04155 [cheA], B0D95_08645 [cheA], B0D95_09635 [cheA], B0D95_13835 [cheA]) activates B0D95_04145 [cheY] group (B0D95_04145 [cheY], B0D95_04945 [cheY], B0D95_08650 [cheY], B0D95_09645 [cheY], B0D95_13830 [cheY]), B0D95_04160 [cheB]/B0D95_08620 [cheB]/B0D95_09610 [cheB] and B0D95_04430 [cheV]/B0D95_04535 [cheV]/B0D95_16520 [cheV] by phosphorylation.
- B0D95_04160 [cheB]/B0D95_08620 [cheB]/B0D95_09610 [cheB] activates and inhibits B0D95_00875 [mcp] group (B0D95_00875 [mcp], B0D95_04970 [mcp], B0D95_06640 [mcp], B0D95_06685 [mcp], B0D95_07265 [mcp], B0D95_08600 [mcp], B0D95_08635 [mcp], B0D95_08670 [mcp], B0D95_08680 [mcp], B0D95_09625 [mcp], B0D95_09650 [mcp], B0D95_09735 [mcp], B0D95_09805 [mcp], B0D95_11280 [mcp], B0D95_12840 [mcp], B0D95_13070 [mcp], B0D95_13310 [mcp], B0D95_13340 [mcp], B0D95_13345 [mcp], B0D95_13650 [mcp], B0D95_16440 [mcp], B0D95_17210 [mcp], B0D95_18840 [mcp], B0D95_19805 [mcp], B0D95_19895 [mcp]) and B0D95_07225 [aer] by demethylation.
- B0D95_07225 [aer] activates the complex of B0D95_04180 [cheW] group (B0D95_04180 [cheW], B0D95_04185 [cheW], B0D95_08640 [cheW], B0D95_09630 [cheW]) + B0D95_04155 [cheA] group.
- B0D95_00875 [mcp] group activates the complex of B0D95_04180 [cheW] group + B0D95_04155 [cheA] group.
- B0D95_04145 [cheY] group acts indirectly on the complex of B0D95_04095 [fliN]/B0D95_07100 [fliN] + B0D95_04090 [fliM]/B0D95_07095 [fliM] + fliG/B0D95_04045 [fliG].
- The complex of B0D95_04095 [fliN]/B0D95_07100 [fliN] + B0D95_04090 [fliM]/B0D95_07095 [fliM] + fliG/B0D95_04045 [fliG] acts indirectly on the complex of motC/B0D95_07000 [motA]/B0D95_09395 [motA] + B0D95_04170 [motB]/B0D95_06995 [motB]/B0D95_09390 [motB].
- B0D95_08625 [cheD]/B0D95_09615 [cheD] activates B0D95_00875 [mcp] group and B0D95_07225 [aer].
- B0D95_00550 [cheR] group (B0D95_00550 [cheR], B0D95_04540 [cheR], B0D95_08630 [cheR], B0D95_09620 [cheR]) activates and inhibits B0D95_00875 [mcp] group and B0D95_07225 [aer] by methylation.
- B0D95_04150 [cheZ] inhibits B0D95_04145 [cheY] group by dephosphorylation.
- B0D95_04095 [fliN]/B0D95_07100 [fliN] inhibits B0D95_04145 [cheY] group by dephosphorylation.

Genes
- B0D95_00875: hypothetical protein [K03406]
- B0D95_04970: hypothetical protein [K03406]
- B0D95_06640: hypothetical protein [K03406]
- B0D95_06685: hypothetical protein [K03406]
- B0D95_07265: methyl-accepting chemotaxis protein [K03406]
- B0D95_08600: hypothetical protein [K03406]
- B0D95_08635: hypothetical protein [K03406]
- B0D95_08670: hypothetical protein [K03406]
- B0D95_08680: chemotaxis protein [K03406]
- B0D95_09625: methyl-accepting chemotaxis protein [K03406]
- B0D95_09650: chemotaxis protein [K03406]
- B0D95_09735: chemotaxis protein [K03406]
- B0D95_09805: hypothetical protein [K03406]
- B0D95_11280: hypothetical protein [K03406]
- B0D95_12840: chemotaxis protein [K03406]
- B0D95_13070: chemotaxis protein [K03406]
- B0D95_13310: chemotaxis protein [K03406]
- B0D95_13340: methyl-accepting chemotaxis protein [K03406]
- B0D95_13345: methyl-accepting chemotaxis protein [K03406]
- B0D95_13650: hypothetical protein [K03406]
- B0D95_16440: chemotaxis protein [K03406]
- B0D95_17210: methyl-accepting chemotaxis protein [K03406]
- B0D95_18840: hypothetical protein [K03406]
- B0D95_19805: hypothetical protein [K03406]
- B0D95_19895: methyl-accepting chemotaxis protein [K03406]
- B0D95_07225: aerotaxis receptor Aer [K03776]
- B0D95_04155: chemotaxis protein CheA [K03407; EC 2.7.13.3]
- B0D95_08645: chemotaxis protein CheA [K03407; EC 2.7.13.3]
- B0D95_09635: chemotaxis protein CheA [K03407; EC 2.7.13.3]
- B0D95_13835: hypothetical protein [K03407; EC 2.7.13.3]
- B0D95_04180: chemotaxis protein CheW [K03408]
- B0D95_04185: chemotaxis protein CheW [K03408]
- B0D95_08640: chemotaxis protein CheW [K03408]
- B0D95_09630: chemotaxis protein CheW [K03408]
- B0D95_04145: response regulator [K03413]
- B0D95_04945: hypothetical protein [K03413]
- B0D95_08650: response regulator [K03413]
- B0D95_09645: two-component system response regulator [K03413]
- B0D95_13830: response regulator [K03413]
- B0D95_04150: chemotaxis protein CheZ [K03414]
- B0D95_04160: chemotaxis response regulator protein-glutamate methylesterase [K03412; EC 3.1.1.61, 3.5.1.44]
- B0D95_08620: chemotaxis response regulator protein-glutamate methylesterase [K03412; EC 3.1.1.61, 3.5.1.44]
- B0D95_09610: chemotaxis response regulator protein-glutamate methylesterase [K03412; EC 3.1.1.61, 3.5.1.44]
- B0D95_04430: chemotaxis protein CheW [K03415]
- B0D95_04535: chemotaxis protein CheW [K03415]
- B0D95_16520: chemotaxis protein CheW [K03415]
- B0D95_08625: chemotaxis protein CheD [K03411; EC 3.5.1.44]
- B0D95_09615: chemotaxis protein CheB [K03411; EC 3.5.1.44]
- B0D95_00550: SAM-dependent methyltransferase [K00575; EC 2.1.1.80]
- B0D95_04540: chemotaxis protein [K00575; EC 2.1.1.80]
- B0D95_08630: chemotaxis protein CheR [K00575; EC 2.1.1.80]
- B0D95_09620: SAM-dependent methyltransferase [K00575; EC 2.1.1.80]
- B0D95_04045: flagellar motor switch protein FliG [K02410]
- fliG (B0D95_07075): flagellar motor switch protein FliG [K02410]
- B0D95_04090: flagellar motor switch protein FliM [K02416]
- B0D95_07095: hypothetical protein [K02416]
- B0D95_04095: flagellar motor switch protein FliN [K02417]
- B0D95_07100: flagellar motor switch protein FliN [K02417]
- motC (B0D95_04165): flagellar motor protein [K02556]
- B0D95_07000: flagellar motor stator protein MotA [K02556]
- B0D95_09395: flagellar motor stator protein MotA [K02556]
- B0D95_04170: flagellar motor protein MotB [K02557]
- B0D95_06995: hypothetical protein [K02557]
- B0D95_09390: chemotaxis protein MotB [K02557]
